Cardiolipin Biosynthesis CL(20:1(13Z)/22:0/22:0/22:1(13Z)) (SMP0082225, PW083241)

Organism: Arabidopsis thaliana
Category: Metabolite Pathway / Metabolic

Summary:
Cardiolipin (CL) is an important component of the inner mitochondrial membrane, and it is essential for the optimal function of numerous enzymes that are involved in mitochondrial energy metabolism (Wikipedia). Cardiolipin biosynthesis occurs mainly in the mitochondria. All membrane-localized enzymes are coloured dark green in the image. First, dihydroxyacetone phosphate (or glycerone phosphate) from glycolysis is used by the chloroplastic enzyme glycerol-3-phosphate dehydrogenase [NAD(+)] to synthesize sn-glycerol 3-phosphate. Second, the mitochondrial enzyme glycerol-3-phosphate acyltransferase esterifies an acyl-group to the sn-1 position of sn-glycerol 3-phosphate to form 1-acyl-sn-glycerol 3-phosphate (lysophosphatidic acid or LPA). Third, the enzyme 1-acyl-sn-glycerol-3-phosphate acyltransferase converts LPA into phosphatidic acid (PA or 1,2-diacyl-sn-glycerol 3-phosphate) by esterifying an acyl-group to the sn-2 position of the glycerol backbone. PA is then transferred to the inner mitochondrial membrane to continue cardiolipin synthesis. Fourth, magnesium-dependent phosphatidate cytidylyltransferase catalyzes the conversion of PA into CDP-diacylglycerol. Fifth, CDP-diacylglycerol--glycerol-3-phosphate 3-phosphatidyltransferase synthesizes phosphatidylglycerophosphate (PGP). Sixth, phosphatidylglycerophosphatase and protein-tyrosine phosphatase dephosphorylates PGP to form phosphatidylglycerol (PG). Last, cardiolipin synthase catalyzes the synthesis of cardiolipin by transferring a phosphatidyl group from a second CDP-diacylglycerol to PG. It requires a divalent metal cation cofactor.

Reactions:
1. NADH + Dihydroxyacetone phosphate + Hydrogen Ion => NAD + Glycerol 3-phosphate; catalysed by Glycerol-3-phosphate dehydrogenase [NAD(+)], chloroplastic (DHAPRD)
2. Paullinoyl-CoA + Glycerol 3-phosphate => Coenzyme A + LPA(20:1(13Z)/0:0); catalysed by glycerol-3-phosphate acyltransferase 1 (GPAT1)
3. LPA(20:1(13Z)/0:0) + Docosanoyl-CoA => Coenzyme A + PA(20:1(13Z)/22:0); catalysed by 1-acyl-sn-glycerol-3-phosphate acyltransferase 3 (LPAT3)
4. Transport: PA(20:1(13Z)/22:0) [Mitochondrial Outer Membrane] => PA(20:1(13Z)/22:0) [Mitochondrial Inner Membrane]
5. Cytidine triphosphate + PA(20:1(13Z)/22:0) => Pyrophosphate + CDP-DG(20:1(13Z)/22:0); catalysed by Phosphatidate cytidylyltransferase 1 (CDS1); EC 2.7.7.41
6. CDP-DG(20:1(13Z)/22:0) + Glycerol 3-phosphate => Cytidine monophosphate + PGP(20:1(13Z)/22:0); catalysed by CDP-diacylglycerol--glycerol-3-phosphate 3-phosphatidyltransferase 1, chloroplastic (PGP1); EC 2.7.8.5
7. Water + PGP(20:1(13Z)/22:0) => PG(20:1(13Z)/22:0) + Phosphate; catalysed by Putative dual specificity protein phosphatase DSP8 (AT2G35680)
8. PG(20:1(13Z)/22:0) + CDP-DG(22:0/22:1(13Z)) => Cytidine monophosphate + CL(20:1(13Z)/22:0/22:0/22:1(13Z)); catalysed by Cardiolipin synthase (CMP-forming), mitochondrial (CLS)

Linked pathways:
Glycolysis via Dihydroxyacetone phosphate

Proteins:
Cardiolipin synthase (CMP-forming), mitochondrial (CLS, Q93YW7); Phosphatidate cytidylyltransferase 1 (CDS1, O04928); 1-acyl-sn-glycerol-3-phosphate acyltransferase 3 (LPAT3, Q9SYC8); Putative dual specificity protein phosphatase DSP8 (AT2G35680, Q9ZQP1); glycerol-3-phosphate acyltransferase 1 (GPAT1, Q9SHJ5); CDP-diacylglycerol--glycerol-3-phosphate 3-phosphatidyltransferase 1, chloroplastic (PGP1, O80952); Glycerol-3-phosphate dehydrogenase [NAD(+)] 1, chloroplastic (DHAPRD, Q9SCX9)

Metabolites:
CDP-DG(20:1(13Z)/22:0); CDP-DG(22:0/22:1(13Z)); CL(20:1(13Z)/22:0/22:0/22:1(13Z)); Coenzyme A; Cytidine monophosphate; Cytidine triphosphate; Dihydroxyacetone phosphate; Docosanoyl-CoA; Glycerol 3-phosphate; Hydrogen Ion; LPA(20:1(13Z)/0:0); NAD; NADH; PA(20:1(13Z)/22:0); PG(20:1(13Z)/22:0); PGP(20:1(13Z)/22:0); Paullinoyl-CoA; Phosphate; Pyrophosphate; Water

References:
PMID 22409430, PMID 22303259, PMID 9628582, PMID 27862469, PMID 14593172, PMID 12897259, PMID 11130712, PMID 14993207, PMID 9085581, PMID 12068104, PMID 10617197